A KEGG organism pathway
Organism: Myroides odoratus (Prokaryotes > Bacteria > Bacteroidota > Myroides)
Genes are placed on KEGG's reference pathway by orthology. The organism may not use every step.

[Reaction sequence 1]
1) D-Ribulose 5-phosphate => D-Arabinose 5-phosphate. D-Arabinose 5-phosphate <=> D-Ribulose 5-phosphate (R01530, EC 5.3.1.13). Catalysed by arabinose-5-phosphate isomerase: I6I89_02155.
2) D-Arabinose 5-phosphate => 3-Deoxy-D-manno-octulosonate 8-phosphate. 3-Deoxy-D-manno-octulosonate 8-phosphate + Orthophosphate <=> Phosphoenolpyruvate + D-Arabinose 5-phosphate + H2O (R03254, EC 2.5.1.55). Catalysed by 2-dehydro-3-deoxyphosphooctonate aldolase (KDO 8-P synthase): kdsA (I6I89_06280).
3) 3-Deoxy-D-manno-octulosonate 8-phosphate => 3-Deoxy-D-manno-octulosonate. 3-Deoxy-D-manno-octulosonate 8-phosphate + H2O <=> 3-Deoxy-D-manno-octulosonate + Orthophosphate (R03350, EC 3.1.3.45). Catalysed by 3-deoxy-D-manno-octulosonate 8-phosphate phosphatase (KDO 8-P phosphatase): I6I89_09010.
4) 3-Deoxy-D-manno-octulosonate => CMP-3-deoxy-D-manno-octulosonate. CTP + 3-Deoxy-D-manno-octulosonate <=> Diphosphate + CMP-3-deoxy-D-manno-octulosonate (R03351, EC 2.7.7.38). Catalysed by 3-deoxy-manno-octulosonate cytidylyltransferase (CMP-KDO synthetase): kdsB (I6I89_03695).

[Reaction sequence 2]
1) D-Glucose 1-phosphate => dTDP-glucose. dTTP + D-Glucose 1-phosphate <=> Diphosphate + dTDP-glucose (R02328, EC 2.7.7.24). Catalysed by glucose-1-phosphate thymidylyltransferase: rfbA (I6I89_03555), I6I89_17230.
2) dTDP-glucose => dTDP-4-oxo-6-deoxy-D-glucose. dTDP-glucose <=> dTDP-4-oxo-6-deoxy-D-glucose + H2O (R06513, EC 4.2.1.46). Catalysed by dTDP-glucose 4,6-dehydratase: rfbB (I6I89_03550), I6I89_16995.
3) dTDP-4-oxo-6-deoxy-D-glucose <=> dTDP-4-dehydro-beta-L-rhamnose (R06514, EC 5.1.3.13). Catalysed by dTDP-4-dehydrorhamnose 3,5-epimerase: rfbC (I6I89_16955).
4) dTDP-4-dehydro-beta-L-rhamnose => dTDP-L-rhamnose. dTDP-L-rhamnose + NADP+ <=> dTDP-4-dehydro-beta-L-rhamnose + NADPH + H+ (R02777, EC 1.1.1.133). Catalysed by dTDP-4-dehydrorhamnose reductase: rfbD (I6I89_16960).

[Reaction sequence 3]
1) UDP-N-acetyl-alpha-D-glucosamine => UDP-N-acetyl-2-amino-2-deoxy-D-glucuronate. UDP-N-acetyl-alpha-D-glucosamine + 2 NAD+ + H2O <=> UDP-N-acetyl-2-amino-2-deoxy-D-glucuronate + 2 NADH + 2 H+ (R00421, EC 1.1.1.136). Catalysed by UDP-N-acetyl-D-glucosamine/UDP-N-acetyl-D-galactosamine dehydrogenase: I6I89_09325, I6I89_09340.
2) UDP-N-acetyl-2-amino-2-deoxy-D-glucuronate <=> UDP-N-acetyl-D-galactosaminuronic acid (R08706, EC 5.1.3.45). Catalysed by UDP-N-acetylglucosamine/UDP-N-acetyl-alpha-D-glucosaminouronate 4-epimerase: I6I89_09330.
3) From the substrate of step 1: UDP-N-acetyl-alpha-D-glucosamine <=> UDP-N-acetyl-D-galactosamine (R00418, EC 5.1.3.7). Catalysed by UDP-N-acetylglucosamine/UDP-N-acetyl-alpha-D-glucosaminouronate 4-epimerase: I6I89_09330.
4) UDP-N-acetyl-D-galactosamine => UDP-N-acetyl-D-galactosaminuronic acid. UDP-N-acetyl-D-galactosamine + 2 NAD+ + H2O <=> UDP-N-acetyl-D-galactosaminuronic acid + 2 NADH + 2 H+ (R06894, EC 1.1.1.-). Catalysed by UDP-N-acetyl-D-glucosamine/UDP-N-acetyl-D-galactosamine dehydrogenase: I6I89_09325, I6I89_09340.

[Reaction sequence 4]
1) D-Fructose 6-phosphate <=> D-Mannose 6-phosphate. D-Mannose 6-phosphate <=> D-Fructose 6-phosphate (R00772, EC 5.3.1.8). Catalysed by mannose-6-phosphate isomerase: I6I89_02180.
2) D-Mannose 6-phosphate <=> D-Mannose 1-phosphate (R01818, EC 5.4.2.8). Catalysed by phosphomannomutase: glmM (I6I89_06170).
3) D-Mannose 1-phosphate => GDP-mannose. GTP + D-Mannose 1-phosphate <=> Diphosphate + GDP-mannose (R00885, EC 2.7.7.13). Catalysed by mannose-1-phosphate guanylyltransferase: I6I89_00755.

[Reaction sequence 5 (genes listed for only part of it)]
1) D-Fructose 6-phosphate => D-Glucosamine 6-phosphate. L-Glutamine + D-Fructose 6-phosphate <=> L-Glutamate + D-Glucosamine 6-phosphate (R00768, EC 2.6.1.16). Catalysed by glutamine---fructose-6-phosphate transaminase (isomerizing): glmS (I6I89_15505).
2) D-Glucosamine 6-phosphate => alpha-D-Glucosamine 1-phosphate. Reaction R02060. No gene is listed for this step.
3) alpha-D-Glucosamine 1-phosphate => N-Acetyl-alpha-D-glucosamine 1-phosphate. Reaction R05332. No gene is listed for this step.
4) N-Acetyl-alpha-D-glucosamine 1-phosphate => UDP-N-acetyl-alpha-D-glucosamine. Reaction R00416. No gene is listed for this step.
5) UDP-N-acetyl-alpha-D-glucosamine => UDP-N-acetyl-3-(1-carboxyvinyl)-D-glucosamine. Phosphoenolpyruvate + UDP-N-acetyl-alpha-D-glucosamine <=> UDP-N-acetyl-3-(1-carboxyvinyl)-D-glucosamine + Orthophosphate (R00660, EC 2.5.1.7). Catalysed by UDP-N-acetylglucosamine 1-carboxyvinyltransferase: murA (I6I89_04335).
6) UDP-N-acetyl-3-(1-carboxyvinyl)-D-glucosamine => UDP-N-acetylmuramate. UDP-N-acetylmuramate + NAD+ <=> UDP-N-acetyl-3-(1-carboxyvinyl)-D-glucosamine + NADH + H+ (R03191, EC 1.3.1.98). Catalysed by UDP-N-acetylmuramate dehydrogenase: murB (I6I89_13005). Alternatively: UDP-N-acetylmuramate + NADP+ <=> UDP-N-acetyl-3-(1-carboxyvinyl)-D-glucosamine + NADPH + H+ (R03192, EC 1.3.1.98). Catalysed by UDP-N-acetylmuramate dehydrogenase: murB.

[Further reactions]
UDP-2-acetamido-2-deoxy-alpha-D-ribo-hex-3-uluronate => UDP-2-acetamido-3-amino-2,3-dideoxy-alpha-D-glucuronate. UDP-2-acetamido-2-deoxy-alpha-D-ribo-hex-3-uluronate + L-Glutamate <=> UDP-2-acetamido-3-amino-2,3-dideoxy-alpha-D-glucuronate + 2-Oxoglutarate (R10141, EC 2.6.1.98). Catalysed by UDP-2-acetamido-2-deoxy-ribo-hexuluronate aminotransferase: I6I89_10550, I6I89_13860.
1,6-Anhydro-N-acetyl-beta-muramate => N-Acetylmuramic acid 6-phosphate. ATP + 1,6-Anhydro-N-acetyl-beta-muramate + H2O <=> ADP + N-Acetylmuramic acid 6-phosphate (R12755, EC 2.7.1.170). Catalysed by anhydro-N-acetylmuramic acid kinase: I6I89_11675.
alpha-D-Glucose 6-phosphate => D-Glucose 1-phosphate. D-Glucose 1-phosphate <=> alpha-D-Glucose 6-phosphate (R00959, EC 5.4.2.2). Catalysed by phosphoglucomutase: I6I89_03230.
UDP-glucose => UDP-glucuronate. UDP-glucose + H2O + 2 NAD+ <=> UDP-glucuronate + 2 NADH + 2 H+ (R00286, EC 1.1.1.22). Catalysed by UDPglucose 6-dehydrogenase: I6I89_09335.
UDP-glucose <=> UDP-alpha-D-galactose (R00291, EC 5.1.3.2). Catalysed by UDP-glucose 4-epimerase: galE (I6I89_09470).
alpha-D-Glucose 6-phosphate <=> D-Fructose 6-phosphate (R13199, EC 5.3.1.9). Catalysed by glucose-6-phosphate isomerase: pgi (I6I89_16115).

The pathway described above: Biosynthesis of nucleotide sugars - Myroides odoratus
KEGG pathway moa01250
Class: Pathway map

[Modules complete in this genome]
CMP-KDO biosynthesis, ribulose-5P => CMP-KDO (M00063)
dTDP-L-Rha biosynthesis, Glc-1P => dTDP-L-Rha (M00793)
UDP-GalNAcA biosynthesis, UDP-GlcNAc => UDP-GalNAcA (M01036)
GDP-Man biosynthesis, Fru-6P => GDP-Man (M01000)
